Cardiolipin Biosynthesis CL(22:5(4Z,7Z,10Z,13Z,16Z)/22:5(4Z,7Z,10Z,13Z,16Z)/22:6(4Z,7Z,10Z,13Z,16Z,19Z)/22:6(4Z,7Z,10Z,13Z,16Z,19Z)) (SMP0095465, PW096486)

Organism: Rattus norvegicus
Category: Metabolic

Reactions and transport
1. NADH + Dihydroxyacetone phosphate + Hydrogen Ion => NAD + Glycerol 3-phosphate; catalysed by Glycerol-3-phosphate dehydrogenase [NAD(+)], cytoplasmic (Gpd1l)
2. Osbondoyl-CoA + Glycerol 3-phosphate => Coenzyme A + LPA(22:5(4Z,7Z,10Z,13Z,16Z)/0:0); catalysed by Glycerol-3-phosphate acyltransferase 2, mitochondrial (Gpat2)
3. Osbondoyl-CoA + LPA(22:5(4Z,7Z,10Z,13Z,16Z)/0:0) => Coenzyme A + PA(22:5(4Z,7Z,10Z,13Z,16Z)/22:5(4Z,7Z,10Z,13Z,16Z)); catalysed by 1-acylglycerol-3-phosphate O-acyltransferase 1
4. Transport: PA(22:5(4Z,7Z,10Z,13Z,16Z)/22:5(4Z,7Z,10Z,13Z,16Z)) [Mitochondrial Outer Membrane] => PA(22:5(4Z,7Z,10Z,13Z,16Z)/22:5(4Z,7Z,10Z,13Z,16Z)) [Mitochondrial Inner Membrane]
5. Cytidine triphosphate + PA(22:5(4Z,7Z,10Z,13Z,16Z)/22:5(4Z,7Z,10Z,13Z,16Z)) => CDP-DG(22:5(4Z,7Z,10Z,13Z,16Z)/22:5(4Z,7Z,10Z,13Z,16Z)) + Pyrophosphate; catalysed by Phosphatidate cytidylyltransferase (Cds2); EC 2.7.7.41
6. CDP-DG(22:5(4Z,7Z,10Z,13Z,16Z)/22:5(4Z,7Z,10Z,13Z,16Z)) + Glycerol 3-phosphate => Cytidine monophosphate + PGP(22:5(4Z,7Z,10Z,13Z,16Z)/22:5(4Z,7Z,10Z,13Z,16Z)); catalysed by CDP-diacylglycerol--glycerol-3-phosphate 3-phosphatidyltransferase (Pgs1); EC 2.7.8.5
7. Water + PGP(22:5(4Z,7Z,10Z,13Z,16Z)/22:5(4Z,7Z,10Z,13Z,16Z)) => Phosphate + PG(22:5(4Z,7Z,10Z,13Z,16Z)/22:5(4Z,7Z,10Z,13Z,16Z)); catalysed by Phosphatidylglycerophosphatase and protein-tyrosine phosphatase 1 (Ptpmt1)
8. CDP-DG(22:6(4Z,7Z,10Z,13Z,16Z,19Z)/22:6(4Z,7Z,10Z,13Z,16Z,19Z)) + PG(22:5(4Z,7Z,10Z,13Z,16Z)/22:5(4Z,7Z,10Z,13Z,16Z)) => Cytidine monophosphate + CL(22:5(4Z,7Z,10Z,13Z,16Z)/22:5(4Z,7Z,10Z,13Z,16Z)/22:6(4Z,7Z,10Z,13Z,16Z,19Z)/22:6(4Z,7Z,10Z,13Z,16Z,19Z)); catalysed by Cardiolipin synthase (CMP-forming) (Crls1)

Linked pathways
Glycolysis via Dihydroxyacetone phosphate

Proteins
Phosphatidate cytidylyltransferase (Cds2, G3V8W2); Phosphatidylglycerophosphatase and protein-tyrosine phosphatase 1 (Ptpmt1, G3V7B6); CDP-diacylglycerol--glycerol-3-phosphate 3-phosphatidyltransferase (Pgs1, D4A5W8); Cardiolipin synthase (CMP-forming) (Crls1, Q5U2V5); Glycerol-3-phosphate dehydrogenase [NAD(+)] (Gpd1l, D3ZAP9); Glycerol-3-phosphate acyltransferase 2, mitochondrial (Gpat2, D3ZI76); 1-acylglycerol-3-phosphate O-acyltransferase 1

Metabolites
CDP-DG(22:5(4Z,7Z,10Z,13Z,16Z)/22:5(4Z,7Z,10Z,13Z,16Z)); CDP-DG(22:6(4Z,7Z,10Z,13Z,16Z,19Z)/22:6(4Z,7Z,10Z,13Z,16Z,19Z)); CL(22:5(4Z,7Z,10Z,13Z,16Z)/22:5(4Z,7Z,10Z,13Z,16Z)/22:6(4Z,7Z,10Z,13Z,16Z,19Z)/22:6(4Z,7Z,10Z,13Z,16Z,19Z)); Coenzyme A; Cytidine monophosphate; Cytidine triphosphate; Dihydroxyacetone phosphate; Glycerol 3-phosphate; Hydrogen Ion; LPA(22:5(4Z,7Z,10Z,13Z,16Z)/0:0); NAD; NADH; Osbondoyl-CoA; PA(22:5(4Z,7Z,10Z,13Z,16Z)/22:5(4Z,7Z,10Z,13Z,16Z)); PG(22:5(4Z,7Z,10Z,13Z,16Z)/22:5(4Z,7Z,10Z,13Z,16Z)); PGP(22:5(4Z,7Z,10Z,13Z,16Z)/22:5(4Z,7Z,10Z,13Z,16Z)); Phosphate; Pyrophosphate; Water

Summary
Cardiolipin (CL) is an important component of the inner mitochondrial membrane where it constitutes about 20% of the total lipid composition. It is essential for the optimal function of numerous enzymes that are involved in mitochondrial energy metabolism (Wikipedia). Cardiolipin biosynthesis occurs mainly in the mitochondria, but there also exists an alternative synthesis route for CDP-diacylglycerol that takes place in the endoplasmic reticulum. This second route may supplement this pathway. All membrane-localized enzymes are coloured dark green in the image. First, dihydroxyacetone phosphate (or glycerone phosphate) from glycolysis is used by the cytosolic enzyme glycerol-3-phosphate dehydrogenase [NAD(+)] to synthesize sn-glycerol 3-phosphate. Second, the mitochondrial outer membrane enzyme glycerol-3-phosphate acyltransferase esterifies an acyl-group to the sn-1 position of sn-glycerol 3-phosphate to form 1-acyl-sn-glycerol 3-phosphate (lysophosphatidic acid or LPA). Third, the enzyme 1-acyl-sn-glycerol-3-phosphate acyltransferase converts LPA into phosphatidic acid (PA or 1,2-diacyl-sn-glycerol 3-phosphate) by esterifying an acyl-group to the sn-2 position of the glycerol backbone. PA is then transferred to the inner mitochondrial membrane to continue cardiolipin synthesis. Fourth, magnesium-dependent phosphatidate cytidylyltransferase catalyzes the conversion of PA into CDP-diacylglycerol. Fifth, CDP-diacylglycerol--glycerol-3-phosphate 3-phosphatidyltransferase synthesizes phosphatidylglycerophosphate (PGP). Sixth, phosphatidylglycerophosphatase and protein-tyrosine phosphatase dephosphorylates PGP to form phosphatidylglycerol (PG). Last, cardiolipin synthase catalyzes the synthesis of cardiolipin by transferring a phosphatidyl group from a second CDP-diacylglycerol to PG. It requires a divalent metal cation cofactor.